One subsystem of SRR9205914.asm1 (Gibbons-Lab/2021_microbiome_course_data), a genome-scale metabolic model of an organism or community that the file does not name: 7 reactions and 6 genes.
The model file names no subsystems; reactions are grouped by the subsystem or pathway that their identifiers have in BiGG, VMH, KEGG or MetaCyc, so a group may be only a fragment of its pathway.

1. Deamino-NAD+ nucleotidohydrolase, EC 3.6.1.22, 3.6.1.9
   Deamino-NAD+ + H2O => AMP + 2 H+ + Nicotinate D-ribonucleotide  (cytosol)
   Genes: k141_26_3

2. 5'-nucleotidase, EC 3.1.3.-, 3.1.3.5
   H2O + Nicotinate D-ribonucleotide => Nicotinate D-ribonucleoside + Phosphate  (cytosol)
   Genes: k141_41_111

3. Nicotinate-mononucleotide adenylyltransferase, EC 6.3.5.1
   ATP + Deamino-NAD+ + L-Glutamine + H2O => AMP + L-Glutamate + H+ + NAD+ + Diphosphate  (cytosol)
   Genes: k141_12_35 or k141_14_44

4. Nicotinamide ribonucleotide phosphohydrolase, EC 3.1.3.-, 3.1.3.5
   H2O + NMN => Phosphate + N Ribosylnicotinamide  (cytosol)
   Genes: k141_41_111

5. Purine nucleoside phosphorylase, EC 2.4.2.1
   Phosphate + N Ribosylnicotinamide <=> H+ + Nicotinamide + Alpha-D-Ribose 1-phosphate  (cytosol)
   Genes: k141_45_24 or k141_65_23

6. NMN synthetase, EC 2.4.2.12
   H+ + Nicotinamide + 5-Phospho-alpha-D-ribose 1-diphosphate => NMN + Diphosphate  (cytosol)

7. Nucleotide phosphatase, EC 2.4.2.1
   H+ + Nicotinate + Alpha-D-Ribose 1-phosphate => Nicotinate D-ribonucleoside + Phosphate  (cytosol)
   Genes: k141_45_24

Subsystem: NAD Metabolism